# Cardiolipin Biosynthesis CL(i-14:0/i-12:0/a-17:0/i-19:0) (SMP0061714, PW062666)

Organism: Homo sapiens
Category: Metabolite Pathway / Disease

## Summary
Cardiolipin (CL) is an important component of the inner mitochondrial membrane where it constitutes about 20% of the total lipid composition. It is essential for the optimal function of numerous enzymes that are involved in mitochondrial energy metabolism. (Wikipedia) Cardiolipin biosynthesis occurs mainly in the mitochondria, but there also exists an alternative synthesis route for CDP-diacylglycerol that takes place in the endoplasmic reticulum. This second route may supplement this pathway. All membrane-localized enzymes are coloured dark green in the image. First, dihydroxyacetone phosphate (or glycerone phosphate) from glycolysis is used by the cytosolic enzyme glycerol-3-phosphate dehydrogenase [NAD(+)] to synthesize sn-glycerol 3-phosphate. Second, the mitochondrial outer membrane enzyme glycerol-3-phosphate acyltransferase esterifies an acyl-group to the sn-1 position of sn-glycerol 3-phosphate to form 1-acyl-sn-glycerol 3-phosphate (lysophosphatidic acid or LPA). Third, the enzyme 1-acyl-sn-glycerol-3-phosphate acyltransferase converts LPA into phosphatidic acid (PA or 1,2-diacyl-sn-glycerol 3-phosphate) by esterifying an acyl-group to the sn-2 position of the glycerol backbone. PA is then transferred to the inner mitochondrial membrane to continue cardiolipin synthesis. Fourth, magnesium-dependent phosphatidate cytidylyltransferase catalyzes the conversion of PA into CDP-diacylglycerol. Fifth, CDP-diacylglycerol--glycerol-3-phosphate 3-phosphatidyltransferase synthesizes phosphatidylglycerophosphate (PGP). Sixth, phosphatidylglycerophosphatase and protein-tyrosine phosphatase dephosphorylates PGP to form phosphatidylglycerol (PG). Last, cardiolipin synthase catalyzes the synthesis of cardiolipin by transferring a phosphatidyl group from a second CDP-diacylglycerol to PG. It requires a divalent metal cation cofactor. Newly synthesized cardiolipins undergo remodeling, a process carried out by the enzyme tafazzin. A mutated tafazzin gene disrupts this post-synthetic remodeling and causes Barth syndrome (BTHS), an X-linked human disease (PMID: 16973164). BTHS patients seem to lack acyl specificity and consequently, many potential cardiolipin species can exist (PMID: 16226238).

## Steps
1. NADH + Dihydroxyacetone phosphate + Hydrogen Ion => NAD + Glycerol 3-phosphate; catalysed by Glycerol-3-phosphate dehydrogenase [NAD(+)], cytoplasmic (GPD1)
2. Isotetradecanoyl-CoA + Glycerol 3-phosphate => Coenzyme A + LPA(i-14:0/0:0); catalysed by Glycerol-3-phosphate acyltransferase 1, mitochondrial (GPAM)
3. LPA(i-14:0/0:0) + Isododecanoyl-CoA => Coenzyme A + PA(i-14:0/i-12:0); catalysed by 1-acyl-sn-glycerol-3-phosphate acyltransferase epsilon (AGPAT5)
4. PA(i-14:0/i-12:0) + Cytidine triphosphate => CDP-DG(i-14:0/i-12:0) + Pyrophosphate; catalysed by Phosphatidate cytidylyltransferase 2 (CDS2); EC 2.7.7.41
5. CDP-DG(i-14:0/i-12:0) + Glycerol 3-phosphate => Cytidine monophosphate + PGP(i-14:0/i-12:0); catalysed by CDP-diacylglycerol--glycerol-3-phosphate 3-phosphatidyltransferase, mitochondrial (PGS1); EC 2.7.8.5
6. Water + PGP(i-14:0/i-12:0) => PG(i-14:0/i-12:0) + Phosphate; catalysed by Phosphatidylglycerophosphatase and protein-tyrosine phosphatase 1 (PTPMT1)
7. PG(i-14:0/i-12:0) + CDP-DG(a-17:0/i-19:0) => Cytidine monophosphate + CL(i-14:0/i-12:0/a-17:0/i-19:0); catalysed by Cardiolipin synthase (CRLS1)

## Linked pathways
Glycolysis via Dihydroxyacetone phosphate

## Proteins
Phosphatidate cytidylyltransferase 2 (CDS2, O95674); Cardiolipin synthase (CRLS1, Q9UJA2); CDP-diacylglycerol--glycerol-3-phosphate 3-phosphatidyltransferase, mitochondrial (PGS1, Q32NB8); Glycerol-3-phosphate acyltransferase 1, mitochondrial (GPAM, Q9HCL2); Glycerol-3-phosphate dehydrogenase [NAD(+)], cytoplasmic (GPD1, P21695); Phosphatidylglycerophosphatase and protein-tyrosine phosphatase 1 (PTPMT1, Q8WUK0); 1-acyl-sn-glycerol-3-phosphate acyltransferase epsilon (AGPAT5, Q9NUQ2)

## Metabolites
CDP-DG(a-17:0/i-19:0); CDP-DG(i-14:0/i-12:0); CL(i-14:0/i-12:0/a-17:0/i-19:0); Coenzyme A; Cytidine monophosphate; Cytidine triphosphate; Dihydroxyacetone phosphate; Glycerol 3-phosphate; Hydrogen Ion; Isododecanoyl-CoA; Isotetradecanoyl-CoA; LPA(i-14:0/0:0); NAD; NADH; PA(i-14:0/i-12:0); PG(i-14:0/i-12:0); PGP(i-14:0/i-12:0); Phosphate; Pyrophosphate; Water

## References
PMID 16678169, PMID 21173190, PMID 22409430, PMID 18238778, PMID 16460752, PMID 24549054, PMID 7772607, PMID 14702039, PMID 17974005